Pathway: Cysteine and methionine metabolism - Rickettsia rickettsii R
KEGG pathway rrr00270
Organism: Rickettsia rickettsii R (Prokaryotes > Bacteria > Alphaproteobacteria > Rickettsia)
Derived from the reference map by orthology, which does not show that the pathway is active here.
Class: Metabolism > Amino acid metabolism

Cysteine and methionine are sulfur-containing amino acids. Cysteine is synthesized from serine through different pathways in different organism groups. In bacteria and plants, cysteine is converted from serine (via acetylserine) by transfer of hydrogen sulfide. In animals, methionine-derived homocysteine is used as sulfur source and its condensation product with serine (cystathionine) is converted to cysteine. Cysteine is metabolized to pyruvate in multiple routes. Methionine is an essential amino acid, which animals cannot synthesize. In bacteria and plants, methionine is synthesized from aspartate. S-Adenosylmethionine (SAM), synthesized from methionine and ATP, is a methyl group donor in many important transfer reactions including DNA methylation for regulation of gene expression. SAM may also be used to regenerate methionine in the methionine salvage pathway.

Reactions
- 5'-Methylthioadenosine => S-Methyl-5-thio-D-ribose 1-phosphate. 5'-Methylthioadenosine + Orthophosphate <=> Adenine + S-Methyl-5-thio-D-ribose 1-phosphate (R01402, EC 2.4.2.28). Catalysed by purine-nucleoside/S-methyl-5'-thioadenosine phosphorylase / adenosine deaminase: RRR_03570.
- L-Aspartate => 4-Phospho-L-aspartate. ATP + L-Aspartate <=> ADP + 4-Phospho-L-aspartate (R00480, EC 2.7.2.4). Catalysed by aspartate kinase: RRR_05980.
- 4-Phospho-L-aspartate => L-Aspartate 4-semialdehyde. L-Aspartate 4-semialdehyde + Orthophosphate + NADP+ <=> 4-Phospho-L-aspartate + NADPH + H+ (R02291, EC 1.2.1.11). Catalysed by aspartate-semialdehyde dehydrogenase: RRR_02325.
- 2-Oxobutanoate <=> (S)-2-Aminobutanoate. (S)-2-Aminobutanoate + 2-Oxoglutarate <=> 2-Oxobutanoate + L-Glutamate (R10991, EC 2.6.1.42). Catalysed by branched-chain amino acid aminotransferase: RRR_03190.
- 3-Sulfino-L-alanine => 3-Sulfinylpyruvate. 3-Sulfino-L-alanine + 2-Oxoglutarate <=> 3-Sulfinylpyruvate + L-Glutamate (R02619, EC 2.6.1.1). Catalysed by aspartate aminotransferase: RRR_00710.
- L-Cysteine <=> Mercaptopyruvate. L-Cysteine + 2-Oxoglutarate <=> Mercaptopyruvate + Glutamate (R00896, EC 2.6.1.1). Catalysed by aspartate aminotransferase: RRR_00710.
- L-Cysteate <=> 3-Sulfopyruvate. L-Cysteate + 2-Oxoglutarate <=> 3-Sulfopyruvate + L-Glutamate (R02433, EC 2.6.1.1). Catalysed by aspartate aminotransferase: RRR_00710.
- (2R)-3-Sulfolactate <=> 3-Sulfopyruvate. (2R)-3-Sulfolactate + NAD+ <=> 3-Sulfopyruvate + NADH + H+ (R07136, EC 1.1.1.37). Catalysed by malate dehydrogenase: RRR_02800.

Compounds on the reference map, across all species
S-Adenosyl-L-methionine; S-Adenosyl-L-homocysteine; Pyruvate; L-Alanine; L-Aspartate; Glutathione; Sulfate; L-Serine; L-Methionine; Sulfite; L-Cysteine; 2-Oxobutanoate; L-Homocysteine; 5'-Methylthioadenosine; 3-Phospho-D-glycerate; L-Homoserine; Hydrogen sulfide; Methanethiol; L-Aspartate 4-semialdehyde; L-Cystine; L-Cysteate; 3-Sulfino-L-alanine; D-Cysteine; Mercaptopyruvate; O-Acetyl-L-serine; O-Phospho-L-serine; O-Acetyl-L-homoserine; O-Phospho-L-homoserine; O-Succinyl-L-homoserine; S-Adenosylmethioninamine; 4-Methylthio-2-oxobutanoic acid; 1-Aminocyclopropane-1-carboxylate; L-Homocystine; Thiocysteine; Dehydroalanine; L-Cystathionine; (S)-2-Aminobutanoate; L-Methionine S-oxide; 4-Phospho-L-aspartate; 5-Methylthio-D-ribose; N-Formylmethionine; 3-Phosphonooxypyruvate; S-Inosyl-L-homocysteine; S-Ribosyl-L-homocysteine; S-Methyl-5-thio-D-ribose 1-phosphate; S-Methyl-5-thio-D-ribulose 1-phosphate; Nicotianamine; Aminoacyl-L-methionine; S-Glutathionyl-L-cysteine; 3-Sulfinylpyruvate; 3-Sulfopyruvate; 3-Mercaptolactate; S-Sulfo-L-cysteine; Ethylene; 3-(Methylthio)propanoate; Sulfur dioxide; 1-Deoxy-D-xylulose 5-phosphate; HSO3-; (S)-3-Sulfolactate; (2R)-3-Sulfolactate; 1,2-Dihydroxy-5-(methylthio)pent-1-en-3-one; 2,3-Diketo-5-methylthiopentyl-1-phosphate; 2-Hydroxy-3-keto-5-methylthiopentenyl-1-phosphate; N-Acyl-L-homoserine lactone; 5'-S-Methyl-5'-thioinosine; gamma-L-Glutamyl-L-2-aminobutyrate; Ophthalmate; S-Methyl-1-thio-D-xylulose 5-phosphate

Related pathways
- Glycolysis / Gluconeogenesis; Alanine, aspartate and glutamate metabolism; Glycine, serine and threonine metabolism; Valine, leucine and isoleucine biosynthesis; Glutathione metabolism; Pyruvate metabolism; Propanoate metabolism; Pantothenate and CoA biosynthesis; Terpenoid backbone biosynthesis
